1122125.13 (emmamglass/ProbioticsAndWomensHealth): Biosynthesis of ansamycins
Organism: Inquilinus limosus DSM 16000
4 reactions and 7 genes.
The model file names no subsystems; reactions are grouped by the subsystem or pathway that their identifiers have in BiGG, VMH, KEGG or MetaCyc, so a group may be only a fragment of its pathway.
Gene identifiers with a prefix, such as apv:Apar_0129, appear to be sequence matches in KEGG and can belong to other species.

reaction | equation | compartment | EC | gene rule | PMID
1-deoxy-1-imino-D-erythrose 4-phosphate synthase | Aminofructose 6-phosphate + ribose-5-phosphate <=> Iminoerythrose 4-phosphate + Sedoheptulose7-phosphate | cytosol | 2.2.1.1 | apv:Apar_0129 or hdi:HDIA_0854 or hdi:HDIA_0855 or abs:AZOBR_140002 | -
rxn04447 | NAD + UDP-glucose <=> UDP-3-ketoglucose + NADH + H+ | cytosol | - | ag:CAE46940 | -
R09854 | Isobutyryl-CoA + N-desmethyl-4,5-desepoxy-maytansinol <=> N-demethyl--4,5-desepoxy-ansamitocin P-3 + CoA | cytosol | - | apre:CNX65_16235 | -
UDP-glucose:N-demethylansamitocin-P-3 beta-D-glucosyltransferase | N-demethyl-AP-3 + UDP-glucose <=> AGP-3 + UDP | cytosol | 2.4.1.- | ami:Amir_3199 | -

Genes: apv:Apar_0129, hdi:HDIA_0854, hdi:HDIA_0855, abs:AZOBR_140002, ag:CAE46940, apre:CNX65_16235, ami:Amir_3199